Pathway: Biosynthesis of secondary metabolites - Alteromonas sp. D210916BOD_24 (part 1 of 2)
KEGG pathway altd01110
Organism: Alteromonas sp. D210916BOD_24 (Prokaryotes > Bacteria > other Gammaproteobacteria > Alteromonas)
Projected from a reference pathway through KEGG orthologs, so not all of it need apply to this organism.
Only part of this genome's gene assignments is listed here.
Class: Pathway map

Histidine biosynthesis, PRPP => histidine (module M00026, complete in this genome):
(1) 5-Phospho-alpha-D-ribose 1-diphosphate <=> 1-(5-Phospho-D-ribosyl)-ATP. 1-(5-Phospho-D-ribosyl)-ATP + Diphosphate <=> ATP + 5-Phospho-alpha-D-ribose 1-diphosphate (R01071, EC 2.4.2.17). Catalysed by ATP phosphoribosyltransferase: hisG (D210916_09890).
(2) 1-(5-Phospho-D-ribosyl)-ATP <=> Phosphoribosyl-AMP. 1-(5-Phospho-D-ribosyl)-ATP + H2O <=> Phosphoribosyl-AMP + Diphosphate (R04035, EC 3.6.1.31). Catalysed by phosphoribosyl-AMP cyclohydrolase / phosphoribosyl-ATP pyrophosphohydrolase: hisIE (D210916_09820).
(3) Phosphoribosyl-AMP <=> 5-(5-Phospho-D-ribosylaminoformimino)-1-(5-phosphoribosyl)-imidazole-4-carboxamide. Phosphoribosyl-AMP + H2O <=> 5-(5-Phospho-D-ribosylaminoformimino)-1-(5-phosphoribosyl)-imidazole-4-carboxamide (R04037, EC 3.5.4.19). Catalysed by phosphoribosyl-AMP cyclohydrolase / phosphoribosyl-ATP pyrophosphohydrolase: hisIE.
(4) 5-(5-Phospho-D-ribosylaminoformimino)-1-(5-phosphoribosyl)-imidazole-4-carboxamide <=> N-(5'-Phospho-D-1'-ribulosylformimino)-5-amino-1-(5''-phospho-D-ribosyl)-4-imidazolecarboxamide. Reaction R04640.
(5) N-(5'-Phospho-D-1'-ribulosylformimino)-5-amino-1-(5''-phospho-D-ribosyl)-4-imidazolecarboxamide <=> D-erythro-1-(Imidazol-4-yl)glycerol 3-phosphate. N-(5'-Phospho-D-1'-ribulosylformimino)-5-amino-1-(5''-phospho-D-ribosyl)-4-imidazolecarboxamide + L-Glutamine <=> D-erythro-1-(Imidazol-4-yl)glycerol 3-phosphate + 1-(5'-Phosphoribosyl)-5-amino-4-imidazolecarboxamide + L-Glutamate (R04558, EC 4.3.2.10). Catalysed by imidazole glycerol-phosphate synthase subunit HisF: hisF (D210916_09830), wbuZ (D210916_22980); imidazole glycerol-phosphate synthase subunit HisH: hisH_1 (D210916_09850), hisH_2 (D210916_22990).
(6) D-erythro-1-(Imidazol-4-yl)glycerol 3-phosphate <=> 3-(Imidazol-4-yl)-2-oxopropyl phosphate. D-erythro-1-(Imidazol-4-yl)glycerol 3-phosphate <=> 3-(Imidazol-4-yl)-2-oxopropyl phosphate + H2O (R03457, EC 4.2.1.19). Catalysed by imidazoleglycerol-phosphate dehydratase / histidinol-phosphatase: hisB (D210916_09860).
(7) 3-(Imidazol-4-yl)-2-oxopropyl phosphate <=> L-Histidinol phosphate. L-Histidinol phosphate + 2-Oxoglutarate <=> 3-(Imidazol-4-yl)-2-oxopropyl phosphate + L-Glutamate (R03243, EC 2.6.1.9). Catalysed by histidinol-phosphate aminotransferase: hisC_1 (D210916_09870), hisC_2 (D210916_25800).
(8) L-Histidinol phosphate <=> L-Histidinol. L-Histidinol phosphate + H2O <=> L-Histidinol + Orthophosphate (R03013, EC 3.1.3.15). Catalysed by imidazoleglycerol-phosphate dehydratase / histidinol-phosphatase: hisB.
(9) L-Histidinol <=> L-Histidinal. L-Histidinol + NAD+ <=> L-Histidinal + NADH + H+ (R03012, EC 1.1.1.23). Catalysed by histidinol dehydrogenase: hisD (D210916_09880).
(10) L-Histidinal <=> L-Histidine. L-Histidinal + H2O + NAD+ <=> L-Histidine + NADH + H+ (R01163, EC 1.1.1.23). Catalysed by histidinol dehydrogenase: hisD.

Valine/isoleucine biosynthesis, pyruvate => valine / 2-oxobutanoate => isoleucine (module M00019, complete in this genome):
(1) Pyruvate <=> (S)-2-Acetolactate. (S)-2-Acetolactate + CO2 <=> 2 Pyruvate (R00226, EC 2.2.1.6). Catalysed by acetolactate synthase I/III small subunit: ilvN (D210916_01660).
(2) (S)-2-Acetolactate <=> 3-Hydroxy-3-methyl-2-oxobutanoic acid (R05071, EC 1.1.1.86). Catalysed by ketol-acid reductoisomerase: ilvC (D210916_31960).
(3) 3-Hydroxy-3-methyl-2-oxobutanoic acid <=> (R)-2,3-Dihydroxy-3-methylbutanoate. (R)-2,3-Dihydroxy-3-methylbutanoate + NADP+ <=> 3-Hydroxy-3-methyl-2-oxobutanoic acid + NADPH + H+ (R04440, EC 1.1.1.86). Catalysed by ketol-acid reductoisomerase: ilvC.
Alternative to steps 2-3: (S)-2-Acetolactate => (R)-2,3-Dihydroxy-3-methylbutanoate. (R)-2,3-Dihydroxy-3-methylbutanoate + NADP+ <=> (S)-2-Acetolactate + NADPH + H+ (R04439, EC 1.1.1.86). Catalysed by ketol-acid reductoisomerase: ilvC.
(4) (R)-2,3-Dihydroxy-3-methylbutanoate <=> 3-Methyl-2-oxobutanoic acid. (R)-2,3-Dihydroxy-3-methylbutanoate <=> 3-Methyl-2-oxobutanoic acid + H2O (R04441, EC 4.2.1.9). Catalysed by dihydroxy-acid dehydratase: ilvD (D210916_31910).
(5) 3-Methyl-2-oxobutanoic acid <=> L-Valine. Reaction R01214.
(6) New starting compound: 2-Oxobutanoate <=> (S)-2-Aceto-2-hydroxybutanoate. Pyruvate + 2-Oxobutanoate <=> (S)-2-Aceto-2-hydroxybutanoate + CO2 (R08648, EC 2.2.1.6). Catalysed by acetolactate synthase I/III small subunit: ilvN.
(7) (S)-2-Aceto-2-hydroxybutanoate <=> (R)-3-Hydroxy-3-methyl-2-oxopentanoate (R05069, EC 1.1.1.86). Catalysed by ketol-acid reductoisomerase: ilvC.
(8) (R)-3-Hydroxy-3-methyl-2-oxopentanoate <=> (R)-2,3-Dihydroxy-3-methylpentanoate. (R)-2,3-Dihydroxy-3-methylpentanoate + NADP+ <=> (R)-3-Hydroxy-3-methyl-2-oxopentanoate + NADPH + H+ (R05068, EC 1.1.1.86). Catalysed by ketol-acid reductoisomerase: ilvC.
(9) (R)-2,3-Dihydroxy-3-methylpentanoate <=> (S)-3-Methyl-2-oxopentanoic acid. (R)-2,3-Dihydroxy-3-methylpentanoate <=> (S)-3-Methyl-2-oxopentanoic acid + H2O (R05070, EC 4.2.1.9). Catalysed by dihydroxy-acid dehydratase: ilvD.
(10) (S)-3-Methyl-2-oxopentanoic acid <=> L-Isoleucine. Reaction R02199.

Heme biosynthesis, plants and bacteria, glutamate => heme (module M00121, complete in this genome):
(1) L-Glutamate <=> L-Glutamyl-tRNA(Glu). tRNA(Glu) + L-Glutamate + ATP <=> L-Glutamyl-tRNA(Glu) + Diphosphate + AMP (R05578, EC 6.1.1.17). Catalysed by glutamyl-tRNA synthetase: gltX (D210916_20040).
(2) L-Glutamyl-tRNA(Glu) <=> (S)-4-Amino-5-oxopentanoate. L-Glutamyl-tRNA(Glu) + NADPH + H+ <=> (S)-4-Amino-5-oxopentanoate + tRNA(Glu) + NADP+ (R04109, EC 1.2.1.70). Catalysed by glutamyl-tRNA reductase: hemA (D210916_18940).
(3) (S)-4-Amino-5-oxopentanoate <=> 5-Aminolevulinate. Reaction R02272.
(4) 5-Aminolevulinate <=> Porphobilinogen. 2 5-Aminolevulinate <=> Porphobilinogen + 2 H2O (R00036, EC 4.2.1.24). Catalysed by porphobilinogen synthase: hemB (D210916_01740).
(5) Porphobilinogen <=> Hydroxymethylbilane. 4 Porphobilinogen + H2O <=> Hydroxymethylbilane + 4 Ammonia (R00084, EC 2.5.1.61). Catalysed by hydroxymethylbilane synthase: hemC (D210916_33730).
(6) Hydroxymethylbilane <=> Uroporphyrinogen III. Reaction R03165.
(7) Uroporphyrinogen III <=> Coproporphyrinogen III. Uroporphyrinogen III <=> Coproporphyrinogen III + 4 CO2 (R03197, EC 4.1.1.37). Catalysed by uroporphyrinogen decarboxylase: hemE (D210916_29470).
(8) Coproporphyrinogen III <=> Protoporphyrinogen IX. Coproporphyrinogen III + Oxygen <=> Protoporphyrinogen IX + 2 CO2 + 2 H2O (R03220, EC 1.3.3.3). Catalysed by coproporphyrinogen III oxidase: hemF (D210916_32970). Alternatively: Coproporphyrinogen III + 2 S-Adenosyl-L-methionine <=> Protoporphyrinogen IX + 2 CO2 + 2 L-Methionine + 2 5'-Deoxyadenosine (R06895, EC 1.3.98.3). Catalysed by oxygen-independent coproporphyrinogen III oxidase: hemN (D210916_12390).
(9) Protoporphyrinogen IX => Protoporphyrin. Reaction R03222 or R09489 or R12605.
(10) Protoporphyrin <=> Heme. Protoporphyrin + Fe2+ <=> Heme + 2 H+ (R00310, EC 4.98.1.1). Catalysed by protoporphyrin/coproporphyrin ferrochelatase: hemH (D210916_29340).

Shikimate pathway, phosphoenolpyruvate + erythrose-4P => chorismate (module M00022, complete in this genome):
(1) Phosphoenolpyruvate + D-Erythrose 4-phosphate <=> 2-Dehydro-3-deoxy-D-arabino-heptonate 7-phosphate. Reaction R01826.
(2) 2-Dehydro-3-deoxy-D-arabino-heptonate 7-phosphate <=> 3-Dehydroquinate. 2-Dehydro-3-deoxy-D-arabino-heptonate 7-phosphate <=> 3-Dehydroquinate + Orthophosphate (R03083, EC 4.2.3.4). Catalysed by 3-dehydroquinate synthase: aroB (D210916_01090).
(3) 3-Dehydroquinate <=> 3-Dehydroshikimate. 3-Dehydroquinate <=> 3-Dehydroshikimate + H2O (R03084, EC 4.2.1.10). Catalysed by 3-dehydroquinate dehydratase II: aroQ (D210916_30970).
(4) 3-Dehydroshikimate <=> Shikimate. Reaction R02413.
(5) Shikimate <=> Shikimate 3-phosphate. ATP + Shikimate <=> ADP + Shikimate 3-phosphate (R02412, EC 2.7.1.71). Catalysed by shikimate kinase: aroK (D210916_01100).
(6) Shikimate 3-phosphate <=> 5-O-(1-Carboxyvinyl)-3-phosphoshikimate. Phosphoenolpyruvate + Shikimate 3-phosphate <=> Orthophosphate + 5-O-(1-Carboxyvinyl)-3-phosphoshikimate (R03460, EC 2.5.1.19). Catalysed by 3-phosphoshikimate 1-carboxyvinyltransferase: aroA (D210916_16000).
(7) 5-O-(1-Carboxyvinyl)-3-phosphoshikimate <=> Chorismate. 5-O-(1-Carboxyvinyl)-3-phosphoshikimate <=> Chorismate + Orthophosphate (R01714, EC 4.2.3.5). Catalysed by chorismate synthase: aroC (D210916_21590).

Glyoxylate cycle (module M00012, complete in this genome):
(1) Acetyl-CoA + Oxaloacetate <=> Citrate. Citrate + CoA <=> Acetyl-CoA + H2O + Oxaloacetate (R00351, EC 2.3.3.1, 2.3.3.5). Catalysed by citrate synthase: D210916_22660; 2-methylcitrate synthase: prpC (D210916_24670).
(2) Citrate <=> cis-Aconitate. Citrate <=> cis-Aconitate + H2O (R01325, EC 4.2.1.3). Catalysed by aconitate hydratase A / 2-methylisocitrate dehydratase: acnA (D210916_00040).
(3) cis-Aconitate <=> Isocitrate. Isocitrate <=> cis-Aconitate + H2O (R01900, EC 4.2.1.3). Catalysed by aconitate hydratase A / 2-methylisocitrate dehydratase: acnA.
(4) Isocitrate <=> Glyoxylate. Reaction R00479.
(5) Acetyl-CoA + Glyoxylate => (S)-Malate. Reaction R00472 or R00473 then R10612.
(6) (S)-Malate <=> Oxaloacetate. (S)-Malate + NAD+ <=> Oxaloacetate + NADH + H+ (R00342, EC 1.1.1.37). Catalysed by malate dehydrogenase: mdh (D210916_26890).

Leucine biosynthesis, 2-oxoisovalerate => 2-oxoisocaproate (module M00432, complete in this genome):
(1) 3-Methyl-2-oxobutanoic acid + Acetyl-CoA <=> alpha-Isopropylmalate. alpha-Isopropylmalate + CoA <=> Acetyl-CoA + 3-Methyl-2-oxobutanoic acid + H2O (R01213, EC 2.3.3.13). Catalysed by 2-isopropylmalate synthase: leuA (D210916_05750).
(2) alpha-Isopropylmalate <=> (2R,3S)-3-Isopropylmalate. alpha-Isopropylmalate <=> 2-Isopropylmaleate + H2O (R03968, EC 4.2.1.33). Catalysed by 3-isopropylmalate/(R)-2-methylmalate dehydratase large subunit: leuC_1 (D210916_05730), leuC_2 (D210916_22680), leuC_3 (D210916_28100); 3-isopropylmalate/(R)-2-methylmalate dehydratase small subunit: leuD_1 (D210916_05720), leuD_2 (D210916_22690), leuD_3 (D210916_28090). Then: (2R,3S)-3-Isopropylmalate <=> 2-Isopropylmaleate + H2O (R04001, EC 4.2.1.33). Catalysed by 3-isopropylmalate/(R)-2-methylmalate dehydratase large subunit: leuC_1, leuC_2, leuC_3; 3-isopropylmalate/(R)-2-methylmalate dehydratase small subunit: leuD_1, leuD_2, leuD_3.
(3) (2R,3S)-3-Isopropylmalate => 4-Methyl-2-oxopentanoate. (2R,3S)-3-Isopropylmalate + NAD+ <=> (2S)-2-Isopropyl-3-oxosuccinate + NADH + H+ (R04426, EC 1.1.1.85). Catalysed by 3-isopropylmalate dehydrogenase: leuB (D210916_05740). Then: 4-Methyl-2-oxopentanoate + CO2 <=> (2S)-2-Isopropyl-3-oxosuccinate (R01652). Non-enzymatic.

dTDP-L-Rha biosynthesis, Glc-1P => dTDP-L-Rha (module M00793, complete in this genome):
(1) D-Glucose 1-phosphate <=> dTDP-glucose. Reaction R02328.
(2) dTDP-glucose <=> dTDP-4-oxo-6-deoxy-D-glucose. dTDP-glucose <=> dTDP-4-oxo-6-deoxy-D-glucose + H2O (R06513, EC 4.2.1.46). Catalysed by dTDP-glucose 4,6-dehydratase: rfbB (D210916_27540).
(3) dTDP-4-oxo-6-deoxy-D-glucose <=> dTDP-4-dehydro-beta-L-rhamnose. Reaction R06514.
(4) dTDP-4-dehydro-beta-L-rhamnose <=> dTDP-L-rhamnose. dTDP-L-rhamnose + NADP+ <=> dTDP-4-dehydro-beta-L-rhamnose + NADPH + H+ (R02777, EC 1.1.1.133). Catalysed by dTDP-4-dehydrorhamnose reductase: rfbD (D210916_27550).

Riboflavin biosynthesis, plants and bacteria, GTP => riboflavin/FMN/FAD (module M00125, partly present):
(1) GTP <=> 2,5-Diamino-6-(5-phospho-D-ribosylamino)pyrimidin-4(3H)-one. GTP + 4 H2O <=> Formate + 2,5-Diamino-6-(5-phospho-D-ribosylamino)pyrimidin-4(3H)-one + 2 Orthophosphate (R00425, EC 3.5.4.25). Catalysed by 3,4-dihydroxy 2-butanone 4-phosphate synthase / GTP cyclohydrolase II: ribBA (D210916_09310).
(2) 2,5-Diamino-6-(5-phospho-D-ribosylamino)pyrimidin-4(3H)-one <=> 5-Amino-6-(5'-phosphoribosylamino)uracil. 2,5-Diamino-6-(5-phospho-D-ribosylamino)pyrimidin-4(3H)-one + H2O <=> 5-Amino-6-(5'-phosphoribosylamino)uracil + Ammonia (R03459, EC 3.5.4.26). Catalysed by diaminohydroxyphosphoribosylaminopyrimidine deaminase / 5-amino-6-(5-phosphoribosylamino)uracil reductase: ribD (D210916_09290).
(3) 5-Amino-6-(5'-phosphoribosylamino)uracil <=> 5-Amino-6-(5'-phospho-D-ribitylamino)uracil. 5-Amino-6-(5'-phospho-D-ribitylamino)uracil + NADP+ <=> 5-Amino-6-(5'-phosphoribosylamino)uracil + NADPH + H+ (R03458, EC 1.1.1.193). Catalysed by diaminohydroxyphosphoribosylaminopyrimidine deaminase / 5-amino-6-(5-phosphoribosylamino)uracil reductase: ribD.
(4) 5-Amino-6-(5'-phospho-D-ribitylamino)uracil <=> 5-Amino-6-(1-D-ribitylamino)uracil. 5-Amino-6-(5'-phospho-D-ribitylamino)uracil + H2O <=> 5-Amino-6-(1-D-ribitylamino)uracil + Orthophosphate (R07280, EC 3.1.3.104). Catalysed by FMN hydrolase / 5-amino-6-(5-phospho-D-ribitylamino)uracil phosphatase: yigB (D210916_34330).
(5) New starting compound: D-Ribulose 5-phosphate <=> L-3,4-Dihydroxybutan-2-one 4-phosphate. D-Ribulose 5-phosphate <=> L-3,4-Dihydroxybutan-2-one 4-phosphate + Formate (R07281, EC 4.1.99.12). Catalysed by 3,4-dihydroxy 2-butanone 4-phosphate synthase / GTP cyclohydrolase II: ribBA.
(6) 5-Amino-6-(1-D-ribitylamino)uracil + L-3,4-Dihydroxybutan-2-one 4-phosphate <=> 6,7-Dimethyl-8-(D-ribityl)lumazine. 5-Amino-6-(1-D-ribitylamino)uracil + L-3,4-Dihydroxybutan-2-one 4-phosphate <=> 6,7-Dimethyl-8-(D-ribityl)lumazine + 2 H2O + Orthophosphate (R04457, EC 2.5.1.78). Catalysed by 6,7-dimethyl-8-ribityllumazine synthase: ribE (D210916_09320).
(7) 6,7-Dimethyl-8-(D-ribityl)lumazine <=> Riboflavin. Reaction R00066.
(8) Riboflavin <=> FMN. Reaction R00549.
(9) FMN <=> FAD. Reaction R00161.

Lysine biosynthesis, DAP aminotransferase pathway, aspartate => lysine (module M00527, partly present):
(1) L-Aspartate <=> 4-Phospho-L-aspartate. ATP + L-Aspartate <=> ADP + 4-Phospho-L-aspartate (R00480, EC 2.7.2.4). Catalysed by aspartate kinase: lysC (D210916_03870); bifunctional aspartokinase / homoserine dehydrogenase 1: thrA (D210916_24280).
(2) 4-Phospho-L-aspartate <=> L-Aspartate 4-semialdehyde. Reaction R02291.
(3) L-Aspartate 4-semialdehyde <=> (2S,4S)-4-Hydroxy-2,3,4,5-tetrahydrodipicolinate. Reaction R10147.
(4) (2S,4S)-4-Hydroxy-2,3,4,5-tetrahydrodipicolinate <=> 2,3,4,5-Tetrahydrodipicolinate. 2,3,4,5-Tetrahydrodipicolinate + NAD+ + H2O <=> (2S,4S)-4-Hydroxy-2,3,4,5-tetrahydrodipicolinate + NADH + H+ (R04198, EC 1.17.1.8). Catalysed by 4-hydroxy-tetrahydrodipicolinate reductase: dapB (D210916_19490). Alternatively: 2,3,4,5-Tetrahydrodipicolinate + NADP+ + H2O <=> (2S,4S)-4-Hydroxy-2,3,4,5-tetrahydrodipicolinate + NADPH + H+ (R04199, EC 1.17.1.8). Catalysed by 4-hydroxy-tetrahydrodipicolinate reductase: dapB.
(5) 2,3,4,5-Tetrahydrodipicolinate <=> LL-2,6-Diaminoheptanedioate. Reaction R07613.
(6) LL-2,6-Diaminoheptanedioate <=> meso-2,6-Diaminoheptanedioate (R02735, EC 5.1.1.7). Catalysed by diaminopimelate epimerase: dapF (D210916_34360).
(7) meso-2,6-Diaminoheptanedioate <=> L-Lysine. meso-2,6-Diaminoheptanedioate <=> L-Lysine + CO2 (R00451, EC 4.1.1.20). Catalysed by diaminopimelate decarboxylase: lysA (D210916_34370).

Threonine biosynthesis, aspartate => homoserine => threonine (module M00018, partly present):
(1) L-Aspartate <=> 4-Phospho-L-aspartate. Reaction R00480 (lysC, thrA), as in step 1 of module M00527.
(2) 4-Phospho-L-aspartate <=> L-Aspartate 4-semialdehyde. Reaction R02291.
(3) L-Aspartate 4-semialdehyde <=> L-Homoserine. L-Homoserine + NAD+ <=> L-Aspartate 4-semialdehyde + NADH + H+ (R01773, EC 1.1.1.3). Catalysed by bifunctional aspartokinase / homoserine dehydrogenase 1: thrA. Alternatively: L-Homoserine + NADP+ <=> L-Aspartate 4-semialdehyde + NADPH + H+ (R01775, EC 1.1.1.3). Catalysed by bifunctional aspartokinase / homoserine dehydrogenase 1: thrA.
(4) L-Homoserine <=> O-Phospho-L-homoserine. ATP + L-Homoserine <=> ADP + O-Phospho-L-homoserine (R01771, EC 2.7.1.39). Catalysed by homoserine kinase: thrB (D210916_24270).
(5) O-Phospho-L-homoserine <=> L-Threonine. O-Phospho-L-homoserine + H2O <=> L-Threonine + Orthophosphate (R01466, EC 4.2.3.1). Catalysed by threonine synthase: thrC (D210916_24260).

C5 isoprenoid biosynthesis, non-mevalonate pathway (module M00096, partly present):
(1) D-Glyceraldehyde 3-phosphate + Pyruvate <=> 1-Deoxy-D-xylulose 5-phosphate. Reaction R05636.
(2) 1-Deoxy-D-xylulose 5-phosphate <=> 2-C-Methyl-D-erythritol 4-phosphate. 2-C-Methyl-D-erythritol 4-phosphate + NADP+ <=> 1-Deoxy-D-xylulose 5-phosphate + NADPH + H+ (R05688, EC 1.1.1.267). Catalysed by 1-deoxy-D-xylulose-5-phosphate reductoisomerase: ispC (D210916_23680).
(3) 2-C-Methyl-D-erythritol 4-phosphate <=> 4-(Cytidine 5'-diphospho)-2-C-methyl-D-erythritol. Reaction R05633.
(4) 4-(Cytidine 5'-diphospho)-2-C-methyl-D-erythritol <=> 2-Phospho-4-(cytidine 5'-diphospho)-2-C-methyl-D-erythritol. 4-(Cytidine 5'-diphospho)-2-C-methyl-D-erythritol + ATP <=> 2-Phospho-4-(cytidine 5'-diphospho)-2-C-methyl-D-erythritol + ADP (R05634, EC 2.7.1.148). Catalysed by 4-diphosphocytidyl-2-C-methyl-D-erythritol kinase: ispE (D210916_18960).
(5) 2-Phospho-4-(cytidine 5'-diphospho)-2-C-methyl-D-erythritol <=> 2-C-Methyl-D-erythritol 2,4-cyclodiphosphate. 2-Phospho-4-(cytidine 5'-diphospho)-2-C-methyl-D-erythritol <=> 2-C-Methyl-D-erythritol 2,4-cyclodiphosphate + CMP (R05637, EC 4.6.1.12). Catalysed by 2-C-methyl-D-erythritol 2,4-cyclodiphosphate synthase: ispF (D210916_02590).
(6) 2-C-Methyl-D-erythritol 2,4-cyclodiphosphate <=> 1-Hydroxy-2-methyl-2-butenyl 4-diphosphate. 2-C-Methyl-D-erythritol 2,4-cyclodiphosphate + 2 Reduced ferredoxin <=> 1-Hydroxy-2-methyl-2-butenyl 4-diphosphate + H2O + 2 Oxidized ferredoxin (R08689, EC 1.17.7.1). Catalysed by (E)-4-hydroxy-3-methylbut-2-enyl-diphosphate synthase: ispG (D210916_08550). Alternatively: 1-Hydroxy-2-methyl-2-butenyl 4-diphosphate + H2O + Oxidized flavodoxin <=> 2-C-Methyl-D-erythritol 2,4-cyclodiphosphate + Reduced flavodoxin (R10859, EC 1.17.7.3). Catalysed by (E)-4-hydroxy-3-methylbut-2-enyl-diphosphate synthase: ispG.
(7) 1-Hydroxy-2-methyl-2-butenyl 4-diphosphate <=> Isopentenyl diphosphate. Reaction R05884.
(8) Isopentenyl diphosphate <=> Dimethylallyl diphosphate. Reaction R01123.

Phenylalanine biosynthesis, chorismate => phenylpyruvate => phenylalanine (module M00024, partly present):
(1) Chorismate <=> Prephenate (R01715, EC 5.4.99.5). Catalysed by chorismate mutase / prephenate dehydratase: pheA (D210916_20720); chorismate mutase / prephenate dehydrogenase: tyrA (D210916_20750).
(2) Prephenate <=> Phenylpyruvate. Prephenate <=> Phenylpyruvate + H2O + CO2 (R01373, EC 4.2.1.51). Catalysed by chorismate mutase / prephenate dehydratase: pheA.
(3) Phenylpyruvate <=> L-Phenylalanine. L-Phenylalanine + 2-Oxoglutarate <=> Phenylpyruvate + L-Glutamate (R00694, EC 2.6.1.9). Catalysed by histidinol-phosphate aminotransferase: hisC_1, hisC_2.

Trehalose biosynthesis, D-glucose-1P => trehalose (module M00565, partly present):
(1) D-Glucose 1-phosphate <=> ADP-glucose. ATP + D-Glucose 1-phosphate <=> Diphosphate + ADP-glucose (R00948, EC 2.7.7.27). Catalysed by glucose-1-phosphate adenylyltransferase: glgC_1 (D210916_17960), glgC_2 (D210916_23860).
(2) ADP-glucose <=> Amylose. ADP-glucose + Amylose <=> ADP + Amylose (R02421, EC 2.4.1.21). Catalysed by starch synthase: glgA (D210916_35010).
(3) Amylose <=> Starch. Reaction R02110.
(4) Starch <=> Maltodextrin. Starch + n H2O <=> (n+1) Maltodextrin (R11261, EC 3.2.1.68). Catalysed by isoamylase: glgX (D210916_11720).
(5) Maltodextrin <=> 1-alpha-D-[(1->4)-alpha-D-Glucosyl](n-1)-alpha-D-glucopyranoside. Reaction R01824.
(6) 1-alpha-D-[(1->4)-alpha-D-Glucosyl](n-1)-alpha-D-glucopyranoside <=> alpha,alpha-Trehalose. Reaction R11256.

Ornithine-ammonia cycle (module M00978, partly present):
(1) Ammonia <=> L-Glutamine. ATP + L-Glutamate + Ammonia <=> ADP + Orthophosphate + L-Glutamine (R00253, EC 6.3.1.2). Catalysed by glutamine synthetase: glnA (D210916_25280).
(2) L-Glutamine <=> Carbamoyl phosphate. 2 ATP + L-Glutamine + HCO3- + H2O <=> 2 ADP + Orthophosphate + L-Glutamate + Carbamoyl phosphate (R00575, EC 6.3.5.5). Catalysed by carbamoyl-phosphate synthase large subunit: carB (D210916_19470); carbamoyl-phosphate synthase small subunit: carA (D210916_19480).
(3) Carbamoyl phosphate <=> L-Citrulline. Reaction R01398.
(4) L-Citrulline <=> N-(L-Arginino)succinate. Reaction R01954.
(5) N-(L-Arginino)succinate <=> L-Arginine. N-(L-Arginino)succinate <=> Fumarate + L-Arginine (R01086, EC 4.3.2.1). Catalysed by argininosuccinate lyase: argH (D210916_01300).
(6) L-Arginine <=> CO2 + Ammonia. Reaction R13308.

C10-C20 isoprenoid biosynthesis, bacteria (module M00364, partly present):
(1) Dimethylallyl diphosphate + Isopentenyl diphosphate <=> Geranyl diphosphate. Dimethylallyl diphosphate + Isopentenyl diphosphate <=> Diphosphate + Geranyl diphosphate (R01658, EC 2.5.1.1). Catalysed by farnesyl diphosphate synthase: ispA (D210916_09380).
(2) Geranyl diphosphate + Isopentenyl diphosphate <=> trans,trans-Farnesyl diphosphate. Geranyl diphosphate + Isopentenyl diphosphate <=> Diphosphate + trans,trans-Farnesyl diphosphate (R02003, EC 2.5.1.10). Catalysed by farnesyl diphosphate synthase: ispA.
(3) trans,trans-Farnesyl diphosphate + Isopentenyl diphosphate <=> Geranylgeranyl diphosphate. Reaction R02061.

Further reactions:
Acetyl-CoA <=> Acetoacetyl-CoA. 2 Acetyl-CoA <=> CoA + Acetoacetyl-CoA (R00238, EC 2.3.1.9). Catalysed by acetyl-CoA C-acetyltransferase: D210916_17870.
Glycine <=> L-Serine. 5,10-Methylenetetrahydrofolate + Glycine + H2O <=> Tetrahydrofolate + L-Serine (R00945, EC 2.1.2.1). Catalysed by glycine hydroxymethyltransferase: glyA (D210916_09270).
Glycine <=> Ammonia. Glycine + Tetrahydrofolate + NAD+ <=> 5,10-Methylenetetrahydrofolate + Ammonia + CO2 + NADH + H+ (R01221, EC 1.4.1.27). Catalysed by dihydrolipoyl dehydrogenase: lpdA (D210916_06650); glycine cleavage system T protein (aminomethyltransferase): gcvT (D210916_06970); glycine cleavage system H protein: gcvH (D210916_06980).
Chorismate <=> 4-Hydroxybenzoate. 4-Hydroxybenzoate + Pyruvate <=> Chorismate (R01302, EC 4.1.3.40). Catalysed by chorismate lyase: D210916_33330.
4-Hydroxybenzoate + all-trans-Polyprenyl diphosphate <=> 4-Hydroxy-3-polyprenylbenzoate. all-trans-Polyprenyl diphosphate + 4-Hydroxybenzoate <=> 4-Hydroxy-3-polyprenylbenzoate + Diphosphate (R05000, EC 2.5.1.39). Catalysed by 4-hydroxybenzoate polyprenyltransferase: ubiA (D210916_33340).
2-Polyprenyl-6-methoxyphenol <=> 2-Methoxy-6-all-trans-polyprenyl-1,4-benzoquinol. 2-Polyprenyl-6-methoxyphenol + Oxygen <=> 2-Methoxy-6-all-trans-polyprenyl-1,4-benzoquinol + H2O (R12658, EC 1.14.13.-). Catalysed by 2-octaprenyl-6-methoxyphenol hydroxylase: ubiH (D210916_06810).
D-Mannose 6-phosphate <=> D-Mannose 1-phosphate (R01818, EC 5.4.2.8). Catalysed by phosphomannomutase: cpsG (D210916_14170).
D-Mannose 1-phosphate <=> GDP-mannose. GTP + D-Mannose 1-phosphate <=> Diphosphate + GDP-mannose (R00885, EC 2.7.7.13). Catalysed by mannose-1-phosphate guanylyltransferase: cpsB (D210916_19160).
Anthraniloyl-CoA <=> 2-Methylquinolin-4-ol. Anthraniloyl-CoA + 2 Malonyl-CoA <=> 2-Methylquinolin-4-ol + 3 CO2 + 3 CoA (R12049, EC 2.3.1.-). Catalysed by acyl carrier protein: acpP (D210916_17140).
